Arginine and proline metabolism in Escherichia coli O157 H7 str EC4009
Subsystem of AGORA2 Escherichia coli O157 H7 str EC4009, a genome-scale metabolic model of Escherichia coli O157 H7 str EC4009, version 2.01. It holds 36 reactions and 36 genes.

- 5-Deoxyadenosine + Water => 5-deoxyribose + Adenine in the cytosol. 5-deoxyadenosine nuclosidase, no gene assigned.
- trans-Aconitate + S-Adenosyl-L-methionine => E-3-carboxy-2-pentenedioate 6-methyl ester + S-Adenosyl-L-homocysteine in the cytosol. Trans-aconitate methyltransferase (EC 2.1.1.144), encoded by EC4009_RS0114990.
- N(2)-acetyl-L-ornithine + 2-Oxoglutarate <=> 2-acetamido-5-oxopentanoate + L-glutamate in the cytosol. acetylornithine transaminase (EC 2.6.1.11), encoded by 702430.3.3772_7.peg.
- ATP + L-glutamate => ADP + L-Glutamate 5-phosphate in the cytosol. glutamate 5-kinase (EC 2.7.2.11), encoded by 702430.3.4552.peg.
- L-Glutamate 5-phosphate + proton + Nicotinamide adenine dinucleotide phosphate - reduced <=> L-Glutamate 5-semialdehyde + Nicotinamide adenine dinucleotide phosphate + hydrogenphosphate in the cytosol. Glutamate-5-semialdehyde dehydrogenase, reversible (EC 1.2.1.41), encoded by EC4009_RS0122915.
- N(2)-acetyl-L-ornithine + L-glutamate <=> N-acetyl-L-glutamate(2-) + Ornithine in the cytosol. ornithine transacetylase (EC 2.3.1.35), encoded by 702430.3.3773.peg.
- N-acetyl-L-glutamate(2-) + ATP => N-acetyl-L-gamma-glutamyl phosphate(3-) + ADP in the cytosol. acetylglutamate kinase (EC 2.7.2.8), encoded by EC4009_RS0119080.
- S-Adenosyl-L-methionine + proton => S-Adenosylmethioninamine + Carbon dioxide in the cytosol. Adenosylmethionine Decarboxylase (EC 4.1.1.50), encoded by EC4009_RS0115585.
- Allophanate + Water + 3 proton => 2 Carbon dioxide + 2 Ammonium in the cytosol. allophanate hydrolase (EC 3.5.1.54), encoded by EC4009_RS0113610 and EC4009_RS0113615.
- 4-Guanidinobutanamide + Water => 4-Guanidinobutanoate + Ammonium in the cytosol. amidase (EC 3.5.1.4), encoded by EC4009_RS0122800.
- Water + 2-Phenylacetamide => Ammonium + phenylacetate in the cytosol. amidase (EC 3.5.1.4), encoded by EC4009_RS0122800.
- Acetamide + Water => Acetate + Ammonium in the cytosol. amidase (EC 3.5.1.4), encoded by EC4009_RS0122800.
- Acrylamide + Water => acrylate + Ammonium in the cytosol. amidase (EC 3.5.1.4), encoded by EC4009_RS0122800.
- L-arginine + proton => agmatinium(2+) + Carbon dioxide in the cytosol. arginine decarboxylase (EC 4.1.1.19), encoded by EC4009_RS0109025 or EC4009_RS0119305.
- agmatinium(2+) + Water => Putrescine + Urea in the cytosol. agmatinase (EC 3.5.3.11), encoded by EC4009_RS0119315.
- 2-Oxoglutarate + Putrescine => 4-Aminobutanal + L-glutamate in the cytosol. Putrescine Transaminase (EC 2.6.1.29), encoded by EC4009_RS0105380.
- Water + 2 proton + Urea => Carbon dioxide + 2 Ammonium in the cytosol. urease (EC 3.5.1.5), encoded by (EC4009_RS0125900 and EC4009_RS0125890 and EC4009_RS0125895) or (EC4009_RS0125915 and EC4009_RS0125905 and EC4009_RS0125910 and EC4009_RS0125885).
- L-arginine + Succinyl-CoA => Coenzyme A + proton + N2-Succinyl-L-arginine in the cytosol. Arginine succinyltransferase (EC 2.3.1.109), encoded by EC4009_RS0121665.
- 2 Water + 2 proton + N2-Succinyl-L-arginine => Carbon dioxide + 2 Ammonium + N2-Succinyl-L-ornithine in the cytosol. Succinylarginine dihydrolase (EC 2.6.1.69), encoded by EC4009_RS0121655.
- 2-Oxoglutarate + N2-Succinyl-L-ornithine => L-glutamate + N2-Succinyl-L-glutamate 5-semialdehyde in the cytosol. Succinylornithine transaminase (EC 2.6.1.81), encoded by EC4009_RS0121670.
- Water + Nicotinamide adenine dinucleotide + N2-Succinyl-L-glutamate 5-semialdehyde => 2 proton + Nicotinamide adenine dinucleotide - reduced + N2-Succinyl-L-glutamate in the cytosol. Succinylglutamic semialdehyde dehydrogenase (EC 1.2.1.71), encoded by EC4009_RS0121660.
- Water + N2-Succinyl-L-glutamate => L-glutamate + Succinate in the cytosol. Succinylglutamate desuccinylase (EC 3.5.1.96), encoded by EC4009_RS0121650.
- ATP + Carbon dioxide + Ammonium => ADP + Carbamoyl phosphate + 2 proton in the cytosol. Carbamate kinase, encoded by EC4009_RS0110080 or EC4009_RS0114730.
- 2-Oxoglutarate + erythro-4-hydroxy-L-glutamate(1-) => 4-hydroxy-2-oxoglutarate(2-) + L-glutamate in the cytosol. L-Erythro-4-Hydroxyglutamate:2-Oxoglutarate Aminotransferase (EC 2.6.1.1), encoded by EC4009_RS0102190.
- 4-hydroxy-2-oxoglutarate(2-) <=> glyoxylate + Pyruvate in the cytosol. 2-dehydro-3-deoxy-phosphogluconate aldolase (EC 4.1.2.14), encoded by EC4009_RS0107000 and EC4009_RS0107000.
- gamma-glutamyl-gamma-butyraldehyde + Water + Nicotinamide adenine dinucleotide phosphate <=> gamma-glutamyl-gamma aminobutyric acid + 2 proton + Nicotinamide adenine dinucleotide phosphate - reduced in the cytosol. gamma-glutamyl-gamma aminobutyric acid dehydrogenase (EC 1.2.1.-), encoded by EC4009_RS0104650.
- gamma-glutamyl-gamma-butyraldehyde + Water + Nicotinamide adenine dinucleotide <=> gamma-glutamyl-gamma aminobutyric acid + 2 proton + Nicotinamide adenine dinucleotide - reduced in the cytosol. Gamma-glutamyl-gamma aminobutyric acid dehydrogenase, NAD (EC 1.2.1.-), encoded by EC4009_RS0104650.
- 5-Methylthioadenosine + Water => 5-Methylthio-D-ribose + Adenine in the cytosol. methylthioadenosine nucleosidase (EC 3.2.2.16), encoded by EC4009_RS0115385 and EC4009_RS0115385.
- Nicotinamide adenine dinucleotide phosphate + L-proline <=> 1-Pyrroline-5-carboxylate + 2 proton + Nicotinamide adenine dinucleotide phosphate - reduced in the cytosol. L-ProlineNADP+ 5-oxidoreductase (EC 1.5.1.2), encoded by EC4009_RS0110400.
- Nicotinamide adenine dinucleotide + L-proline => 1-Pyrroline-5-carboxylate + 2 proton + Nicotinamide adenine dinucleotide - reduced in the cytosol. L-ProlineNAD+ 5-Oxidoreductase (EC 1.5.1.2, 1.5.99.8), encoded by EC4009_RS0110400.
- Flavin adenine dinucleotide oxidized + L-proline => 1-Pyrroline-5-carboxylate + Flavin adenine dinucleotide reduced + proton in the cytosol. Proline Dehydrogenase (EC 1.5.-.-, 1.5.99.8), encoded by EC4009_RS0117925.
- trans-4-hydroxy-L-proline + Flavin adenine dinucleotide oxidized <=> L-1-Pyrroline-3-hydroxy-5-carboxylate + Flavin adenine dinucleotide reduced + proton in the cytosol. Proline dehydrogenase (trans-4-Hydroxy-L-proline) (EC 1.5.99.8), encoded by EC4009_RS0117925.
- Glutathionylspermidine + Water => Reduced glutathione + Spermidine in the cytosol. Glutathionylspermidine amidase (EC 3.5.1.78), encoded by EC4009_RS0104985.
- ATP + Reduced glutathione + Spermidine => ADP + Glutathionylspermidine + proton + hydrogenphosphate in the cytosol. Glutathionylspermidine synthetase (EC 6.3.1.8), encoded by EC4009_RS0104985.
- Acetyl-CoA + Spermidine => N(1)-acetylspermidinium(2+) + Coenzyme A + proton in the cytosol. Spermidine acetyltransferase (EC 2.3.1.57), encoded by EC4009_RS0120840.
- Acetyl-CoA + Spermidine => Coenzyme A + proton + N(8)-acetylspermidinium(2+) in the cytosol. Spermidine acetyltransferase (N8) (EC 2.3.1.57, 2.6.1.29), encoded by EC4009_RS0120840.